Pathway: 2-Oxocarboxylic acid metabolism - Clostridium septicum
KEGG pathway csep01210
Organism: Clostridium septicum (Prokaryotes > Bacteria > Clostridia > Clostridium)
Genes are placed on KEGG's reference pathway by orthology. The organism may not use every step.
Class: Pathway map

Pyruvate oxidation, pyruvate => acetyl-CoA (module M00307, complete in this genome):
1) Pyruvate + Thiamin diphosphate => 2-(alpha-Hydroxyethyl)thiamine diphosphate. Reaction R00014. No gene is listed for this step.
2) 2-(alpha-Hydroxyethyl)thiamine diphosphate + Enzyme N6-(lipoyl)lysine => [Dihydrolipoyllysine-residue acetyltransferase] S-acetyldihydrolipoyllysine + Thiamin diphosphate. Reaction R03270. No gene is listed for this step.
3) [Dihydrolipoyllysine-residue acetyltransferase] S-acetyldihydrolipoyllysine => Acetyl-CoA + Enzyme N6-(dihydrolipoyl)lysine. Reaction R02569. No gene is listed for this step.
  Alternative to steps 1-3: Pyruvate => Acetyl-CoA. Pyruvate + CoA + NAD+ <=> Acetyl-CoA + CO2 + NADH + H+ (R00209, EC 1.2.1.104). Catalysed by dihydrolipoyl dehydrogenase: lpdA (CP523_01595). Alternatively: 2 Reduced ferredoxin + Acetyl-CoA + CO2 + 2 H+ <=> 2 Oxidized ferredoxin + Pyruvate + CoA (R01196, EC 1.2.7.1). Catalysed by pyruvate-ferredoxin/flavodoxin oxidoreductase: nifJ (CP523_02800). Alternatively: Pyruvate + CoA + Oxidized flavodoxin <=> Acetyl-CoA + CO2 + Reduced flavodoxin (R10866, EC 1.2.8.1). Catalysed by pyruvate-ferredoxin/flavodoxin oxidoreductase: nifJ.
4) Enzyme N6-(dihydrolipoyl)lysine => Enzyme N6-(lipoyl)lysine. Enzyme N6-(dihydrolipoyl)lysine + NAD+ <=> Enzyme N6-(lipoyl)lysine + NADH + H+ (R07618, EC 1.8.1.4). Catalysed by dihydrolipoyl dehydrogenase: lpdA.

Citrate cycle, first carbon oxidation, oxaloacetate => 2-oxoglutarate (module M00010, partly present):
1) Oxaloacetate + Acetyl-CoA => Citrate. Reaction R00351. No gene is listed for this step.
2) Citrate => Isocitrate. Citrate <=> cis-Aconitate + H2O (R01325, EC 4.2.1.3). Catalysed by aconitate hydratase A / 2-methylisocitrate dehydratase: CP523_08380. Then: Isocitrate <=> cis-Aconitate + H2O (R01900, EC 4.2.1.3). Catalysed by aconitate hydratase A / 2-methylisocitrate dehydratase: CP523_08380. Alternatively: Citrate <=> Isocitrate (R01324, EC 4.2.1.3). Catalysed by aconitate hydratase A / 2-methylisocitrate dehydratase: CP523_08380.
3) Isocitrate => 2-Oxoglutarate. Isocitrate + NADP+ <=> Oxalosuccinate + NADPH + H+ (R01899, EC 1.1.1.42). Catalysed by isocitrate dehydrogenase: CP523_13680. Then: Oxalosuccinate <=> 2-Oxoglutarate + CO2 (R00268, EC 1.1.1.42). Catalysed by isocitrate dehydrogenase: CP523_13680. Alternatively: Isocitrate + NADP+ <=> 2-Oxoglutarate + CO2 + NADPH + H+ (R00267, EC 1.1.1.42). Catalysed by isocitrate dehydrogenase: CP523_13680.

Further reactions:
  3-Methyl-2-oxobutanoic acid <=> L-Valine. L-Valine + 2-Oxoglutarate <=> 3-Methyl-2-oxobutanoic acid + L-Glutamate (R01214, EC 2.6.1.42). Catalysed by branched-chain amino acid aminotransferase: CP523_02775, CP523_03160.
  (S)-3-Methyl-2-oxopentanoic acid <=> L-Isoleucine. L-Isoleucine + 2-Oxoglutarate <=> (S)-3-Methyl-2-oxopentanoic acid + L-Glutamate (R02199, EC 2.6.1.42). Catalysed by branched-chain amino acid aminotransferase: CP523_02775, CP523_03160.
  L-Aspartate => 4-Phospho-L-aspartate. ATP + L-Aspartate <=> ADP + 4-Phospho-L-aspartate (R00480, EC 2.7.2.4). Catalysed by aspartate kinase: CP523_00625.
  4-Phospho-L-aspartate => L-Aspartate 4-semialdehyde. L-Aspartate 4-semialdehyde + Orthophosphate + NADP+ <=> 4-Phospho-L-aspartate + NADPH + H+ (R02291, EC 1.2.1.11). Catalysed by aspartate-semialdehyde dehydrogenase: CP523_14525.
  Links 2-Oxoglutarate + L-Phenylalanine and L-Glutamate + Phenylpyruvate. L-Phenylalanine + 2-Oxoglutarate <=> Phenylpyruvate + L-Glutamate (R00694, EC 2.6.1.1). Catalysed by aspartate aminotransferase: CP523_02785.
  Links 2-Oxoglutarate + L-Tyrosine and L-Glutamate + 3-(4-Hydroxyphenyl)pyruvate. L-Tyrosine + 2-Oxoglutarate <=> 3-(4-Hydroxyphenyl)pyruvate + L-Glutamate (R00734, EC 2.6.1.1). Catalysed by aspartate aminotransferase: CP523_02785.
  2-Oxoglutarate => Succinyl-CoA. 2-Oxoglutarate + CoA + NAD+ <=> Succinyl-CoA + CO2 + NADH + H+ (R08549, EC 1.2.1.105). Catalysed by dihydrolipoyl dehydrogenase: lpdA.
  2-Oxoadipate => Glutaryl-CoA. 2-Oxoadipate + CoA + NAD+ <=> Glutaryl-CoA + CO2 + NADH + H+ (R01933, EC 1.2.1.-). Catalysed by dihydrolipoyl dehydrogenase: lpdA.
  3-Methyl-2-oxobutanoic acid => 2-Methylpropanoyl-CoA. 3-Methyl-2-oxobutanoic acid + CoA + NAD+ <=> 2-Methylpropanoyl-CoA + CO2 + NADH + H+ (R01210, EC 1.2.1.25). Catalysed by dihydrolipoyl dehydrogenase: lpdA.
  2-Oxobutanoate <=> (S)-2-Aminobutanoate. (S)-2-Aminobutanoate + 2-Oxoglutarate <=> 2-Oxobutanoate + L-Glutamate (R10991, EC 2.6.1.42). Catalysed by branched-chain amino acid aminotransferase: CP523_02775, CP523_03160.
  (S)-3-Methyl-2-oxopentanoic acid => (S)-2-Methylbutanoyl-CoA. (S)-3-Methyl-2-oxopentanoic acid + CoA + NAD+ <=> (S)-2-Methylbutanoyl-CoA + CO2 + NADH + H+ (R03171, EC 1.2.1.25). Catalysed by dihydrolipoyl dehydrogenase: lpdA.
  Oxaloacetate <=> L-Aspartate. L-Aspartate + 2-Oxoglutarate <=> Oxaloacetate + L-Glutamate (R00355, EC 2.6.1.1). Catalysed by aspartate aminotransferase: CP523_02785.
  4-Methyl-2-oxopentanoate <=> L-Leucine. L-Leucine + 2-Oxoglutarate <=> 4-Methyl-2-oxopentanoate + L-Glutamate (R01090, EC 2.6.1.42). Catalysed by branched-chain amino acid aminotransferase: CP523_02775, CP523_03160.
  4-Methyl-2-oxopentanoate => 3-Methylbutanoyl-CoA. 4-Methyl-2-oxopentanoate + CoA + NAD+ <=> 3-Methylbutanoyl-CoA + CO2 + NADH + H+ (R01651, EC 1.2.1.25). Catalysed by dihydrolipoyl dehydrogenase: lpdA.
  Links 2-Oxo-5-methylthiopentanoic acid and Homomethionine. 2-Oxo-5-methylthiopentanoic acid + L-Amino acid <=> Homomethionine + 2-Oxo acid (R08622, EC 2.6.1.-). Catalysed by branched-chain amino acid aminotransferase: CP523_02775, CP523_03160.
  Links 2-Oxo-6-methylthiohexanoic acid and Dihomomethionine. 2-Oxo-6-methylthiohexanoic acid + L-Amino acid <=> Dihomomethionine + 2-Oxo acid (R08626, EC 2.6.1.-). Catalysed by branched-chain amino acid aminotransferase: CP523_02775, CP523_03160.

Modules complete in this genome:
  Pyruvate oxidation, pyruvate => acetyl-CoA (M00307)
